One subsystem of GCF_012271835.1 (pascalaldo/bigg_models_data), a genome-scale metabolic model of an organism or community that the file does not name: 12 reactions and 15 genes.
The model file names no subsystems; reactions are grouped by the subsystem or pathway that their identifiers have in BiGG, VMH, KEGG or MetaCyc, so a group may be only a fragment of its pathway.

1. Aminopyrimidine aminohydrolase
   H2O + Thiamin => 4-Amino-5-hydroxymethyl-2-methylpyrimidine + 4-Methyl-5-(2-hydroxyethyl)-thiazole + H+  (cytosol)

2. ATP:GTP 3'-diphosphotransferase, EC 2.7.6.5
   ATP + GTP => AMP + Guanosine 3'-diphosphate 5'-triphosphate + H+  (cytosol)
   Genes: CLOINNGCF_012271835_11585
   Rhea 22088, 22089; KEGG R00429; MetaNetX MNXR100457

3. NAD kinase
   ATP + NAD+ => ADP + NADP+ + H+  (cytosol)
   Genes: CLOINNGCF_012271835_00155

4. Purine-nucleoside phosphorylase
   Phosphate + N Ribosylnicotinamide <=> Nicotinamide + Alpha-D-Ribose 1-phosphate + H+  (cytosol)
   Genes: CLOINNGCF_012271835_13780

5. Pyridoxal kinase
   ATP + Pyridoxal => ADP + Pyridoxal 5'-phosphate + H+  (cytosol)

6. Staphyloferrin A Mediated Iron Acquisition
   Fe2+ + Staphyloferrin A <=> Iron bound extracellular staphyloferrin A  (extracellular space)
   Genes: CLOINNGCF_012271835_10595

7. Staphyloferrin B Mediated Iron Acquisition
   Fe2+ + Staphyloferrin B <=> Iron bound extracellular staphyloferrin B  (extracellular space)
   Genes: CLOINNGCF_012271835_10595

8. Hydrogen peroxide reductase (thioredoxin), EC 1.11.1.15, 1.11.1.16
   Hydrogen peroxide + Reduced thioredoxin => 2 H2O + Oxidized thioredoxin  (cytosol)
   Genes: CLOINNGCF_012271835_05625 or CLOINNGCF_012271835_06310 or CLOINNGCF_012271835_06790 or CLOINNGCF_012271835_09055 or CLOINNGCF_012271835_20710 or (CLOINNGCF_012271835_04135 and CLOINNGCF_012271835_09055) or (CLOINNGCF_012271835_05625 and CLOINNGCF_012271835_10525) or (CLOINNGCF_012271835_06310 and CLOINNGCF_012271835_09055) or (CLOINNGCF_012271835_07450 and CLOINNGCF_012271835_09055) or (CLOINNGCF_012271835_09055 and CLOINNGCF_012271835_20710)
   MetaNetX MNXR104815

9. Thiazole phosphate synthesis
   ATP + L-Cysteine + 1-deoxy-D-xylulose 5-phosphate + L-Tyrosine => 4-Hydroxy-benzyl alcohol + 4-Methyl-5-(2-phosphoethyl)-thiazole + L-Alanine + AMP + CO2 + H2O + Diphosphate + H+  (cytosol)
   Genes: CLOINNGCF_012271835_10250

10. Thiamine diphosphokinase
   ATP + Thiamin => AMP + Thiamine diphosphate + H+  (cytosol)
   Genes: CLOINNGCF_012271835_07845

11. GcvH-L complex ADP ribosylation
   N-Lipoyl gcvh-L protein + NAD+ => N-Lipoyl ADP-ribose gcvh-L protein + Nicotinamide  (cytosol)

12. GcvH-L complex reverse ADP ribosylation
   N-Lipoyl ADP-ribose gcvh-L protein + H2O => ADPribose + N-Lipoyl gcvh-L protein + H+  (cytosol)
   Genes: CLOINNGCF_012271835_00670

Genes: CLOINNGCF_012271835_00670, CLOINNGCF_012271835_11585, CLOINNGCF_012271835_00155, CLOINNGCF_012271835_13780, CLOINNGCF_012271835_10595, CLOINNGCF_012271835_05625, CLOINNGCF_012271835_06310, CLOINNGCF_012271835_06790, CLOINNGCF_012271835_09055, CLOINNGCF_012271835_20710, CLOINNGCF_012271835_04135, CLOINNGCF_012271835_10525, CLOINNGCF_012271835_07450, CLOINNGCF_012271835_10250, CLOINNGCF_012271835_07845

Subsystem: Cofactor and Prosthetic Group Metabolism